W291_S157.asm1 (Gibbons-Lab/2023_cdiff_venturelli): Histidine metabolism
Organism: an organism or community that the file does not name
13 reactions and 16 genes.
The model file names no subsystems; reactions are grouped by the subsystem or pathway that their identifiers have in BiGG, VMH, KEGG or MetaCyc, so a group may be only a fragment of its pathway.

1. ASLP
   L-Aspartate + CO2 + Ammonium <=> N-Carbamoyl-L-aspartate + H2O + 2 H+  (cytosol)
   Genes: W291_S157_k141_71_58

2. Formimidoyltransferase cyclodeaminase (GluForTx), EC 2.1.2.5, 4.3.1.4
   N-Formimidoyl-L-glutamate + 5,6,7,8-Tetrahydrofolate => 5-Formiminotetrahydrofolate + L-Glutamate  (cytosol)

3. Histidinol-phosphate transaminase (HSTPT), EC 2.6.1.9
   L-Glutamate + 3-(Imidazol-4-yl)-2-oxopropyl phosphate => 2-Oxoglutarate + L-Histidinol phosphate  (cytosol)
   Genes: W291_S157_k141_114_126 or W291_S157_k141_130_205 or W291_S157_k141_92_21

4. Histidinol-phosphatase (HISTP), EC 3.1.3.15
   H2O + L-Histidinol phosphate => L-Histidinol + Phosphate  (cytosol)
   Genes: W291_S157_k141_139_161 or W291_S157_k141_93_79

5. Histidinol dehydrogenase step (Histidinal forming) (HISTDa)
   L-Histidinol + NAD+ <=> H+ + L-histidinal + NADH  (cytosol)
   Genes: W291_S157_k141_108_12

6. Histidinol dehydrogenase (histidine forming) (HISTDb)
   H2O + L-histidinal + NAD+ => 2 H+ + L-Histidine + NADH  (cytosol)
   Genes: W291_S157_k141_108_12

7. Phosphoribosylpyrophosphate synthetase (PRPPS), EC 2.7.6.1
   ATP + Alpha-D-Ribose 5-phosphate <=> AMP + H+ + 5-Phospho-alpha-D-ribose 1-diphosphate  (cytosol)
   Genes: W291_S157_k141_77_102

8. ATP phosphoribosyltransferase (ATPPRT), EC 2.4.2.17
   ATP + 5-Phospho-alpha-D-ribose 1-diphosphate => Diphosphate + 1-(5-Phosphoribosyl)-ATP  (cytosol)
   Genes: W291_S157_k141_92_22 and W291_S157_k141_92_23

9. Phosphoribosyl-ATP pyrophosphatase (PRATPP), EC 3.6.1.31
   H2O + 1-(5-Phosphoribosyl)-ATP => H+ + Diphosphate + 1-(5-Phosphoribosyl)-AMP  (cytosol)
   Genes: W291_S157_k141_77_85 or W291_S157_k141_92_16

10. Phosphoribosyl-AMP cyclohydrolase (PRAMPC), EC 3.5.4.19
   H2O + 1-(5-Phosphoribosyl)-AMP => 1-(5-Phosphoribosyl)-5-[(5-phosphoribosylamino)methylideneamino]imidazole-4-carboxamide  (cytosol)
   Genes: W291_S157_k141_92_16

11. 1-(5-phosphoribosyl)-5-[(5-phosphoribosylamino)methylideneamino)imidazole-4-carboxamide isomerase (PRMICI), EC 5.3.1.16
   1-(5-Phosphoribosyl)-5-[(5-phosphoribosylamino)methylideneamino]imidazole-4-carboxamide <=> 5-[(5-phospho-1-deoxyribulos-1-ylamino)methylideneamino]-1-(5-phosphoribosyl)imidazole-4-carboxamide  (cytosol)
   Genes: W291_S157_k141_92_18

12. Imidazole-glycerol-3-phosphate synthase (IG3PS), EC 2.4.2.-, 4.1.3.-
   L-Glutamine + 5-[(5-phospho-1-deoxyribulos-1-ylamino)methylideneamino]-1-(5-phosphoribosyl)imidazole-4-carboxamide => 5-Amino-1-(5-Phospho-D-ribosyl)imidazole-4-carboxamide + D-erythro-1-(Imidazol-4-yl)glycerol 3-phosphate + L-Glutamate + H+  (cytosol)
   Genes: W291_S157_k141_92_17 and W291_S157_k141_92_19

13. Imidazoleglycerol-phosphate dehydratase (IGPDH), EC 4.2.1.19
   D-erythro-1-(Imidazol-4-yl)glycerol 3-phosphate => H2O + 3-(Imidazol-4-yl)-2-oxopropyl phosphate  (cytosol)
   Genes: W291_S157_k141_92_20